akk_GCF_000020225.1 (Zhangjyfree/fast-mic-manuscript): lactose degradation III
Organism: an organism or community that the file does not name
6 reactions and 6 genes.

reaction | equation | compartment | EC | gene rule | PMID
Lactose galactohydrolase | H2O + LACT => D-Glucose + Galactose | cytosol | 3.2.1.23 | NC_010655_1_1671 or NC_010655_1_1693 or NC_010655_1_292 or NC_010655_1_542 or NC_010655_1_775 or NC_010655_1_828 | -
Lactose galactohydrolase | H2O + beta-Lactose => beta D-Galactose + beta-D-Glucose | cytosol | 3.2.1.108 | NC_010655_1_1671 or NC_010655_1_828 | -
Lactose galactohydrolase | H2O + LACT => Galactose + ALPHA-D-GLUCOSE | cytosol | 3.2.1.23 | NC_010655_1_1671 or NC_010655_1_1693 or NC_010655_1_292 or NC_010655_1_542 or NC_010655_1_775 or NC_010655_1_828 | -
Lactose galactohydrolase | H2O + LACT => beta D-Galactose + ALPHA-D-GLUCOSE | cytosol | 3.2.1.108 | NC_010655_1_1671 or NC_010655_1_828 | -
Lactase | H2O + LACT => beta D-Galactose + beta-D-Glucose | cytosol | 3.2.1.108 | NC_010655_1_1671 or NC_010655_1_828 | -
Lactose galactohydrolase | H2O + beta-Lactose => D-Glucose + Galactose | cytosol | 3.2.1.108 | NC_010655_1_1671 or NC_010655_1_828 | -

Genes: NC_010655_1_1671, NC_010655_1_1693, NC_010655_1_292, NC_010655_1_542, NC_010655_1_775, NC_010655_1_828